Reactions with no subsystem in Ricinus communis
Subsystem of Ricinus_communis_SEED_model (dengxiao01/model_contorl), a genome-scale metabolic model of Ricinus communis. It holds 59 reactions and 37 genes.

1. EX_cpd02701_b
   S-Adenosyl-4-methylthio-2-oxobutanoate ⇌  (mitochondria_0)

2. EX_cpd11416_b
   Biomass ⇌  (cytosol_0)

3. EX_cpd00205_b
   K+ ⇌  (extracellular_0)

4. EX_cpd00048_b
   Sulfate ⇌  (extracellular_0)

5. EX_cpd00001_b
   H2O ⇌  (extracellular_0)

6. EX_cpd00011_b
   CO2 ⇌  (extracellular_0)

7. EX_cpd00007_b
   O2 ⇌  (extracellular_0)

8. EX_cpd00073_b
   Urea ⇌  (extracellular_0)

9. EX_cpd00067_b
   H+ ⇌  (extracellular_0)

10. EX_cpd00099_b
   Cl- ⇌  (extracellular_0)

11. EX_cpd00075_b
   Nitrite ⇌  (extracellular_0)

12. EX_cpd00209_b
   Nitrate ⇌  (extracellular_0)

13. EX_cpd00009_b
   Phosphate ⇌  (extracellular_0)

14. EX_cpd00076_b
   Sucrose ⇌  (extracellular_0)

15. EX_cpd00013_b
   NH3 ⇌  (extracellular_0)

16. EX_cpd00204_b
   CO ⇌  (extracellular_0)

17. EX_cpd11632_b
   hn ⇌  (extracellular_0)

18. L-Methionine:glyoxylate aminotransferase (rxn00454_c0), EC 2.6.1.73
   Glyoxalate + L-Methionine ⇌ Glycine + 4-methylthio 2-oxobutyrate  (cytosol_0)
   Genes: unknown gene

19. Plant Leaf Core auto biomass (bio1)
   30 H2O [cytosol_0] + 30.027 ATP [cytosol_0] + 0.0003 NAD [cytosol_0] + 0.00015 NADH [cytosol_0] + 0.0001 NADPH [cytosol_0] + 0.00013 NADP [cytosol_0] + 0.000136 CoA [cytosol_0] + 0.0001 FAD [cytosol_0] + 0.0001 Pyridoxal phosphate [cytosol_0] + 0.000543 S-Adenosyl-L-methionine [cytosol_0] + 0.13 L-Glutamate [cytosol_0] + 0.0757 Oxaloacetate [cytosol_0] + 0.15 Glycine [cytosol_0] + 0.161 L-Alanine [cytosol_0] + 0.026 GTP [cytosol_0] + 0.096 L-Lysine [cytosol_0] + 0.098 L-Aspartate [cytosol_0] + 0.0001 FMN [cytosol_0] + 0.11 L-Arginine [cytosol_0] + 0.026 CTP [cytosol_0] + 0.071 L-Glutamine [cytosol_0] + 0.1 L-Serine [cytosol_0] + 0.0001 TPP [cytosol_0] + 0.049 L-Methionine [cytosol_0] + 0.027 UTP [cytosol_0] + 0.024 L-Tryptophan [cytosol_0] + 0.074 L-Phenylalanine [cytosol_0] + 0.049 L-Tyrosine [cytosol_0] + 0.13 Glycerol-3-phosphate [cytosol_0] + 0.029 L-Cysteine [cytosol_0] + 0.0001 Tetrahydrofolate [cytosol_0] + 0.21 Cl- [cytosol_0] + 0.0001 BIOT [cytosol_0] + 0.172 L-Leucine [cytosol_0] + 0.03 dATP [cytosol_0] + 0.038 L-Histidine [cytosol_0] + 0.0001 5-10-Methylenetetrahydrofolate [cytosol_0] + 0.096 L-Proline [cytosol_0] + 0.037 L-Malate [cytosol_0] + 0.056 L-Asparagine [cytosol_0] + 0.013 Citrate [cytosol_0] + 0.127 L-Valine [cytosol_0] + 0.039 L-Lactate [cytosol_0] + 0.096 L-Threonine [cytosol_0] + 0.766 UDP-xylose [cytosol_0] + 0.0001 10-Formyltetrahydrofolate [cytosol_0] + 0.307 K+ [cytosol_0] + 0.329 Palmitate [cytosol_0] + 0.026 dGTP [cytosol_0] + 0.083 L-Isoleucine [cytosol_0] + 0.086 cis-Aconitate [cytosol_0] + 0.0001 5-Methyltetrahydrofolate [cytosol_0] + 0.0001 5-10-Methenyltetrahydrofolate [cytosol_0] + 0.026 dCTP [cytosol_0] + 0.03 TTP [cytosol_0] + 0.015 Oleate [cytosol_0] + 0.55 4-Coumarate [cytosol_0] + 0.001 Phosphopantetheine [cytosol_0] + 0.076 Ferulate [cytosol_0] + 0.011 ocdca [cytosol_0] + 0.0001 5-Formyltetrahydrofolate [cytosol_0] + 0.000975 Phytonadiol [stroma_0] + 0.0377 beta-D-Ribofuranose [cytosol_0] + 0.000155 Plastoquinol-9 [cytosol_0] + 1.59 ALPHA-D-GLUCOSE [cytosol_0] + 0.0001 2,3-dimethoxy-5-methyl-6-[(2E,6E,10E,14E,18E,22E,26E,30E)-3,7,11,15,19,23,27,31,35-nonamethylhexatriaconta-2,6,10,14,18,22,26,30,34-nonaen-1-yl]benzene-1,4-diol [cytosol_0] + 0.2271 FRUCTOSE [cytosol_0] → 30 ADP [cytosol_0] + 30 Phosphate [cytosol_0] + 0.218 PPi [cytosol_0] + 0.766 UDP [cytosol_0] + 30 H+ [cytosol_0] + Biomass [cytosol_0]

20. Plant Leaf auto biomass (bio2)
   30 H2O [cytosol_0] + 30.027 ATP [cytosol_0] + 0.0003 NAD [cytosol_0] + 0.00015 NADH [cytosol_0] + 0.0001 NADPH [cytosol_0] + 0.00013 NADP [cytosol_0] + 0.000136 CoA [cytosol_0] + 0.0001 FAD [cytosol_0] + 0.0001 Pyridoxal phosphate [cytosol_0] + 0.000543 S-Adenosyl-L-methionine [cytosol_0] + 0.13 L-Glutamate [cytosol_0] + 0.0757 Oxaloacetate [cytosol_0] + 0.15 Glycine [cytosol_0] + 0.161 L-Alanine [cytosol_0] + 0.026 GTP [cytosol_0] + 0.096 L-Lysine [cytosol_0] + 0.098 L-Aspartate [cytosol_0] + 0.0001 FMN [cytosol_0] + 0.11 L-Arginine [cytosol_0] + 0.026 CTP [cytosol_0] + 0.071 L-Glutamine [cytosol_0] + 0.1 L-Serine [cytosol_0] + 0.0001 TPP [cytosol_0] + 0.0066 L-Ascorbate [cytosol_0] + 0.049 L-Methionine [cytosol_0] + 0.027 UTP [cytosol_0] + 0.024 L-Tryptophan [cytosol_0] + 0.074 L-Phenylalanine [cytosol_0] + 0.049 L-Tyrosine [cytosol_0] + 0.13 Glycerol-3-phosphate [cytosol_0] + 0.029 L-Cysteine [cytosol_0] + 0.0001 Tetrahydrofolate [cytosol_0] + 0.21 Cl- [cytosol_0] + 0.0001 BIOT [cytosol_0] + 0.172 L-Leucine [cytosol_0] + 0.03 dATP [cytosol_0] + 0.038 L-Histidine [cytosol_0] + 0.0001 5-10-Methylenetetrahydrofolate [cytosol_0] + 0.096 L-Proline [cytosol_0] + 0.037 L-Malate [cytosol_0] + 0.056 L-Asparagine [cytosol_0] + 0.013 Citrate [cytosol_0] + 0.127 L-Valine [cytosol_0] + 0.039 L-Lactate [cytosol_0] + 0.096 L-Threonine [cytosol_0] + 0.766 UDP-xylose [cytosol_0] + 0.0001 10-Formyltetrahydrofolate [cytosol_0] + 0.307 K+ [cytosol_0] + 0.329 Palmitate [cytosol_0] + 0.026 dGTP [cytosol_0] + 0.083 L-Isoleucine [cytosol_0] + 0.086 cis-Aconitate [cytosol_0] + 0.0001 5-Methyltetrahydrofolate [cytosol_0] + 0.0001 5-10-Methenyltetrahydrofolate [cytosol_0] + 0.026 dCTP [cytosol_0] + 0.03 TTP [cytosol_0] + 0.015 Oleate [cytosol_0] + 0.55 4-Coumarate [cytosol_0] + 0.001 Phosphopantetheine [cytosol_0] + 0.076 Ferulate [cytosol_0] + 0.011 ocdca [cytosol_0] + 0.0026 beta-Carotene [cytosol_0] + 0.00033 Vitamin E [cytosol_0] + 0.0001 5-Formyltetrahydrofolate [cytosol_0] + 0.000975 Phytonadiol [stroma_0] + 0.0377 beta-D-Ribofuranose [cytosol_0] + 0.000155 Plastoquinol-9 [cytosol_0] + 1.59 ALPHA-D-GLUCOSE [cytosol_0] + 0.0001 2,3-dimethoxy-5-methyl-6-[(2E,6E,10E,14E,18E,22E,26E,30E)-3,7,11,15,19,23,27,31,35-nonamethylhexatriaconta-2,6,10,14,18,22,26,30,34-nonaen-1-yl]benzene-1,4-diol [cytosol_0] + 0.2271 FRUCTOSE [cytosol_0] → 30 ADP [cytosol_0] + 30 Phosphate [cytosol_0] + 0.218 PPi [cytosol_0] + 0.766 UDP [cytosol_0] + 30 H+ [cytosol_0] + Biomass [cytosol_0]

21. R15-RXN (rxn37695_c0), EC 2.6.1.88
   Pyruvate + L-Methionine ⇌ L-Alanine + 4-methylthio 2-oxobutyrate  (cytosol_0)
   Genes: unknown gene

22. UDPglucose:pyridoxine 5'-O-beta-D-glucosyltransferase (rxn01399_c0), EC 2.4.1.160
   UDP-glucose + Pyridoxol ⇌ UDP + 5'-O-beta-D-Glucosylpyridoxine  (cytosol_0)
   Genes: unknown gene

23. PPTT (rxn03892_d0), EC 2.5.1.-, 2.5.1.33
   Isopentenyldiphosphate + pendp → PPi + H+ + all-trans-Hexaprenyl diphosphate  (stroma_0)
   Genes: 29989.m000426 or 29759.m000284

24. trans-hexaprenyltranstransferase (rxn03891_d0), EC 2.5.1.-, 2.5.1.30
   Isopentenyldiphosphate + all-trans-Hexaprenyl diphosphate → PPi + H+ + all-trans-Heptaprenyl diphosphate  (stroma_0)
   Genes: 29989.m000426 or 29759.m000284

25. OPPSYN-RXN (rxn31768_d0), EC 2.5.1.-
   Isopentenyldiphosphate + all-trans-Heptaprenyl diphosphate → PPi + H+ + (2E,6E,10E,14E,18E,22E,26E)-3,7,11,15,19,23,27,31-octamethyldotriaconta-2,6,10,14,18,22,26,30-octaen-1-yl diphosphate  (stroma_0)
   Genes: 29989.m000426 or 29759.m000284

26. (E)-octaprenyl-diphosphate:isopentenyl-diphosphate (rxn37610_d0), EC 2.5.1.-, 2.5.1.84, 2.5.1.85
   Isopentenyldiphosphate + (2E,6E,10E,14E,18E,22E,26E)-3,7,11,15,19,23,27,31-octamethyldotriaconta-2,6,10,14,18,22,26,30-octaen-1-yl diphosphate → PPi + H+ + Solanesyl diphosphate  (stroma_0)
   Genes: 29989.m000426 or 29759.m000284

27. (E)-nonaprenyl-diphosphate:isopentenyl-diphosphatenonaprenyltranstransferase (rxn14012_d0), EC 2.5.1.-
   Isopentenyldiphosphate + Solanesyl diphosphate → PPi + H+ + all trans Decaprenyl diphosphate  (stroma_0)
   Genes: 29989.m000426 or 29759.m000284

28. PPTT (rxn03892_m0), EC 2.5.1.-, 2.5.1.33
   Isopentenyldiphosphate + pendp → PPi + H+ + all-trans-Hexaprenyl diphosphate  (mitochondria_0)
   Genes: 29989.m000426 or 29759.m000284

29. trans-hexaprenyltranstransferase (rxn03891_m0), EC 2.5.1.-, 2.5.1.30
   Isopentenyldiphosphate + all-trans-Hexaprenyl diphosphate → PPi + H+ + all-trans-Heptaprenyl diphosphate  (mitochondria_0)
   Genes: 29989.m000426 or 29759.m000284

30. OPPSYN-RXN (rxn31768_m0), EC 2.5.1.-
   Isopentenyldiphosphate + all-trans-Heptaprenyl diphosphate → PPi + H+ + (2E,6E,10E,14E,18E,22E,26E)-3,7,11,15,19,23,27,31-octamethyldotriaconta-2,6,10,14,18,22,26,30-octaen-1-yl diphosphate  (mitochondria_0)
   Genes: 29989.m000426 or 29759.m000284

31. (E)-octaprenyl-diphosphate:isopentenyl-diphosphate (rxn37610_m0), EC 2.5.1.-, 2.5.1.84, 2.5.1.85
   Isopentenyldiphosphate + (2E,6E,10E,14E,18E,22E,26E)-3,7,11,15,19,23,27,31-octamethyldotriaconta-2,6,10,14,18,22,26,30-octaen-1-yl diphosphate → PPi + H+ + Solanesyl diphosphate  (mitochondria_0)
   Genes: 29989.m000426 or 29759.m000284

32. (E)-nonaprenyl-diphosphate:isopentenyl-diphosphatenonaprenyltranstransferase (rxn14012_m0), EC 2.5.1.-
   Isopentenyldiphosphate + Solanesyl diphosphate → PPi + H+ + all trans Decaprenyl diphosphate  (mitochondria_0)
   Genes: 29989.m000426 or 29759.m000284

33. PPTT (rxn03892_r0), EC 2.5.1.-, 2.5.1.33
   Isopentenyldiphosphate + pendp → PPi + H+ + all-trans-Hexaprenyl diphosphate  (endoplasmic_Reticulum_0)
   Genes: 29989.m000426 or 29759.m000284

34. trans-hexaprenyltranstransferase (rxn03891_r0), EC 2.5.1.-, 2.5.1.30
   Isopentenyldiphosphate + all-trans-Hexaprenyl diphosphate → PPi + H+ + all-trans-Heptaprenyl diphosphate  (endoplasmic_Reticulum_0)
   Genes: 29989.m000426 or 29759.m000284

35. OPPSYN-RXN (rxn31768_r0), EC 2.5.1.-
   Isopentenyldiphosphate + all-trans-Heptaprenyl diphosphate → PPi + H+ + (2E,6E,10E,14E,18E,22E,26E)-3,7,11,15,19,23,27,31-octamethyldotriaconta-2,6,10,14,18,22,26,30-octaen-1-yl diphosphate  (endoplasmic_Reticulum_0)
   Genes: 29989.m000426 or 29759.m000284

36. (E)-octaprenyl-diphosphate:isopentenyl-diphosphate (rxn37610_r0), EC 2.5.1.-, 2.5.1.84, 2.5.1.85
   Isopentenyldiphosphate + (2E,6E,10E,14E,18E,22E,26E)-3,7,11,15,19,23,27,31-octamethyldotriaconta-2,6,10,14,18,22,26,30-octaen-1-yl diphosphate → PPi + H+ + Solanesyl diphosphate  (endoplasmic_Reticulum_0)
   Genes: 29989.m000426 or 29759.m000284

37. (E)-nonaprenyl-diphosphate:isopentenyl-diphosphatenonaprenyltranstransferase (rxn14012_r0), EC 2.5.1.-
   Isopentenyldiphosphate + Solanesyl diphosphate → PPi + H+ + all trans Decaprenyl diphosphate  (endoplasmic_Reticulum_0)
   Genes: 29989.m000426 or 29759.m000284

38. Hypothetical enzyme (rxn13149_c0)
   2 H2O + 2 H+ + 3 Malonyl-CoA → 2 O2 + 2 CoA + 2 CO2 + Pimeloyl-CoA  (cytosol_0)
   Genes: unknown gene

39. 15-tetracosenoate-CoA ligase (rxn19246_d0), EC 6.2.1.3
   ATP + CoA + Nervonic acid → PPi + AMP + Nervonoyl-CoA  (stroma_0)
   Genes: 29851.m002473 or 29844.m003365 or 30076.m004616 or 30190.m010831 or 29908.m006186 or 30128.m008777 or 29732.m000322

40. 15-tetracosenoate-CoA ligase (rxn19246_r0), EC 6.2.1.3
   ATP + CoA + Nervonic acid → PPi + AMP + Nervonoyl-CoA  (endoplasmic_Reticulum_0)
   Genes: 29851.m002473 or 29844.m003365 or 30076.m004616 or 30190.m010831 or 29908.m006186 or 30128.m008777 or 29732.m000322

41. 15-tetracosenoate-CoA ligase (rxn19246_x0), EC 6.2.1.3
   ATP + CoA + Nervonic acid → PPi + AMP + Nervonoyl-CoA  (peroxisome_0)
   Genes: 29851.m002473 or 29844.m003365 or 30076.m004616 or 30190.m010831 or 29908.m006186 or 30128.m008777 or 29732.m000322

42. PROLINE MULTIc (rxn20617_c0)
   ATP + NADPH + L-Glutamate + H+ ⇌ NADP + ADP + Phosphate + L-Glutamate5-semialdehyde  (cytosol_0)
   Genes: 30143.m001194

43. PROLINE MULTIc d0 (rxn20617_d0)
   ATP + NADPH + L-Glutamate + H+ ⇌ NADP + ADP + Phosphate + L-Glutamate5-semialdehyde  (stroma_0)
   Genes: 30143.m001194

44. 2-(alpha-hydroxyethyl)-TPP:[dihydrolipoyllysine-residue acetyltransferase]-lipoyllysine acetyltransferase (rxn22957_d0), EC 1.2.4.1
   2-Hydroxyethyl-ThPP + Pyruvate-dehydrogenase-lipoate → TPP + Pyruvate-dehydrogenase-acetylDHlipoyl  (stroma_0)
   Genes: (30076.m004445 or 29736.m002097) or (30128.m009036 or 29693.m001991)

45. 2-(alpha-hydroxyethyl)-TPP:[dihydrolipoyllysine-residue acetyltransferase]-lipoyllysine acetyltransferase (rxn22957_m0), EC 1.2.4.1
   2-Hydroxyethyl-ThPP + Pyruvate-dehydrogenase-lipoate → TPP + Pyruvate-dehydrogenase-acetylDHlipoyl  (mitochondria_0)
   Genes: (30076.m004445 or 29736.m002097) or (30128.m009036 or 29693.m001991)

46. UDP-glucose:4-aminobenzoate acylglucosyltransferase (rxn24131_c0)
   UDP-glucose + H+ + ABEE ⇌ UDP + p-PAPA-Glc  (cytosol_0)
   Genes: unknown gene

47. RXN-7614 (rxn24330_d0), EC 6.2.1.26
   ATP + CoA + Succinylbenzoate ⇌ ADP + Phosphate + Succinylbenzoyl-CoA  (stroma_0)
   Genes: unknown gene

48. RXN-7614 (rxn24330_x0), EC 6.2.1.26
   ATP + CoA + Succinylbenzoate ⇌ ADP + Phosphate + Succinylbenzoyl-CoA  (peroxisome_0)
   Genes: unknown gene

49. plastocyanin ferredoxin oxidoreductase light dependent d0 (rxn26754_d0), EC 1.97.1.12
   hn + Oxidized-ferredoxins + Plastocyanin-Reduced → Oxidized-Plastocyanins + Reduced-ferredoxins  (stroma_0)
   Genes: (30209.m001514 or 29852.m001990 or 30056.m000855) or (45070.m000007 or 55843.m000006 or 29852.m001993) or (30198.m000881 or 30185.m000927) or (29647.m002069 or 29726.m003892) or 30125.m001259 or 30204.m001828 or 28657.m000392 or 30055.m001606 or 30076.m004457 or 30146.m003570 or 29932.m000601 or 30178.m000877

50. ATPReduct (rxn39245_c0)
   ATP + 2 H+ + Red-Thioredoxin → H2O + dATP + Ox-Thioredoxin  (cytosol_0)
   Genes: (28225.m000019 or 29863.m001065) or (29726.m003910 or 30190.m010924)

51. GTPReduct (rxn39246_c0)
   GTP + 2 H+ + Red-Thioredoxin → H2O + dGTP + Ox-Thioredoxin  (cytosol_0)
   Genes: (28225.m000019 or 29863.m001065) or (29726.m003910 or 30190.m010924)

52. CTPReduct (rxn39247_c0)
   CTP + 2 H+ + Red-Thioredoxin → H2O + dCTP + Ox-Thioredoxin  (cytosol_0)
   Genes: (28225.m000019 or 29863.m001065) or (29726.m003910 or 30190.m010924)

53. UTPReduct (rxn39248_c0)
   UTP + 2 H+ + Red-Thioredoxin → H2O + dUTP + Ox-Thioredoxin  (cytosol_0)
   Genes: (28225.m000019 or 29863.m001065) or (29726.m003910 or 30190.m010924)

54. 5 deoxyribose 1 phosphate isomerase (rxn39251_c0)
   H+ + 5-Deoxyribose-1-phosphate ⇌ 5 deoxy D ribulose 1 phosphate  (cytosol_0)
   Genes: unknown gene

55. 5 deoxyribulose 1 phosphate aldolase (rxn39252_c0)
   5 deoxy D ribulose 1 phosphate ⇌ 2 H+ + Acetaldehyde + Glycerone-phosphate  (cytosol_0)
   Genes: unknown gene

56. RXN-6884 (rxn24210_c0), EC 1.-.-.-
   O2 + 4 H+ + Reduced Ferroproteins → 2 H2O + Oxidized Ferroproteins  (cytosol_0)
   Genes: 30063.m001399

57. RXN-6883 (rxn37784_c0)
   Ubiquinol-8 + Oxidized Ferroproteins ⇌ 2 H+ + Ubiquinone-8 + Reduced Ferroproteins  (cytosol_0)
   Genes: 30063.m001399

58. RXN-6884 (rxn24210_m0), EC 1.-.-.-
   O2 + 4 H+ + Reduced Ferroproteins m0 → 2 H2O + Oxidized Ferroproteins m0  (mitochondria_0)
   Genes: 30063.m001399

59. RXN-6883 (rxn37784_m0)
   Ubiquinol-8 + Oxidized Ferroproteins m0 ⇌ 2 H+ + Ubiquinone-8 + Reduced Ferroproteins m0  (mitochondria_0)
   Genes: 30063.m001399

Genes: 29989.m000426, 29759.m000284, 29851.m002473, 29844.m003365, 30076.m004616, 30190.m010831, 29908.m006186, 30128.m008777, 29732.m000322, 30143.m001194, 30076.m004445, 29736.m002097, 30128.m009036, 29693.m001991, 30063.m001399, 30209.m001514, 29852.m001990, 30056.m000855, 45070.m000007, 55843.m000006, 29852.m001993, 30198.m000881, 30185.m000927, 29647.m002069, 29726.m003892, 30125.m001259, 30204.m001828, 28657.m000392, 30055.m001606, 30076.m004457, 30146.m003570, 29932.m000601, 30178.m000877, 28225.m000019, 29863.m001065, 29726.m003910, 30190.m010924